# Biosynthesis of amino acids - Neisseria meningitidis 053442 (serogroup C)
KEGG pathway nmn01230
Organism: Neisseria meningitidis 053442 (serogroup C) (Prokaryotes > Bacteria > Betaproteobacteria > Neisseria)
Projected from a reference pathway through KEGG orthologs, so not all of it need apply to this organism.
Class: Pathway map

This map presents a modular architecture of the biosynthesis pathways of twenty amino acids, which may be viewed as consisting of the core part and its extensions. The core part is the KEGG module for conversion of three-carbon compounds from glyceraldehyde-3P to pyruvate, together with the pathways around serine and glycine. This KEGG module is the most conserved one in the KEGG MODULE database and is found in almost all the completely sequenced genomes. The extensions are the pathways containing the reaction modules RM001, RM033, RM032, and RM002 for biosynthesis of branched-chain amino acids (left) and basic amino acids (bottom), and the pathways for biosynthesis of histidine and aromatic amino acids (top right). It is interesting to note that the so-called essential amino acids that cannot be synthesized in human and other organisms generally appear in these extensions. Furthermore, the bottom extension of basic amino acids appears to be most divergent containing multiple pathways for lysine biosynthesis and multiple gene sets for arginine biosynthesis.

Valine/isoleucine biosynthesis, pyruvate => valine / 2-oxobutanoate => isoleucine (module M00019, complete in this genome):
Step 1: Pyruvate => (S)-2-Acetolactate. (S)-2-Acetolactate + CO2 <=> 2 Pyruvate (R00226, EC 2.2.1.6). Catalysed by acetolactate synthase I/II/III large subunit: ilvI (NMCC_1480); acetolactate synthase I/III small subunit: ilvH (NMCC_1479).
Step 2: (S)-2-Acetolactate <=> 3-Hydroxy-3-methyl-2-oxobutanoic acid (R05071, EC 1.1.1.86). Catalysed by ketol-acid reductoisomerase: ilvC (NMCC_1477).
Step 3: 3-Hydroxy-3-methyl-2-oxobutanoic acid => (R)-2,3-Dihydroxy-3-methylbutanoate. (R)-2,3-Dihydroxy-3-methylbutanoate + NADP+ <=> 3-Hydroxy-3-methyl-2-oxobutanoic acid + NADPH + H+ (R04440, EC 1.1.1.86). Catalysed by ketol-acid reductoisomerase: ilvC.
- Alternative to steps 2-3: (S)-2-Acetolactate => (R)-2,3-Dihydroxy-3-methylbutanoate. (R)-2,3-Dihydroxy-3-methylbutanoate + NADP+ <=> (S)-2-Acetolactate + NADPH + H+ (R04439, EC 1.1.1.86). Catalysed by ketol-acid reductoisomerase: ilvC.
Step 4: (R)-2,3-Dihydroxy-3-methylbutanoate => 3-Methyl-2-oxobutanoic acid. (R)-2,3-Dihydroxy-3-methylbutanoate <=> 3-Methyl-2-oxobutanoic acid + H2O (R04441, EC 4.2.1.9). Catalysed by dihydroxy-acid dehydratase: ilvD (NMCC_1068).
Step 5: 3-Methyl-2-oxobutanoic acid <=> L-Valine. L-Valine + 2-Oxoglutarate <=> 3-Methyl-2-oxobutanoic acid + L-Glutamate (R01214, EC 2.6.1.42). Catalysed by branched-chain amino acid aminotransferase: ilvE (NMCC_1806).
Step 6: New starting compound: 2-Oxobutanoate => (S)-2-Aceto-2-hydroxybutanoate. Pyruvate + 2-Oxobutanoate <=> (S)-2-Aceto-2-hydroxybutanoate + CO2 (R08648, EC 2.2.1.6). Catalysed by acetolactate synthase I/II/III large subunit: ilvI; acetolactate synthase I/III small subunit: ilvH.
Step 7: (S)-2-Aceto-2-hydroxybutanoate <=> (R)-3-Hydroxy-3-methyl-2-oxopentanoate (R05069, EC 1.1.1.86). Catalysed by ketol-acid reductoisomerase: ilvC.
Step 8: (R)-3-Hydroxy-3-methyl-2-oxopentanoate => (R)-2,3-Dihydroxy-3-methylpentanoate. (R)-2,3-Dihydroxy-3-methylpentanoate + NADP+ <=> (R)-3-Hydroxy-3-methyl-2-oxopentanoate + NADPH + H+ (R05068, EC 1.1.1.86). Catalysed by ketol-acid reductoisomerase: ilvC.
Step 9: (R)-2,3-Dihydroxy-3-methylpentanoate => (S)-3-Methyl-2-oxopentanoic acid. (R)-2,3-Dihydroxy-3-methylpentanoate <=> (S)-3-Methyl-2-oxopentanoic acid + H2O (R05070, EC 4.2.1.9). Catalysed by dihydroxy-acid dehydratase: ilvD.
Step 10: (S)-3-Methyl-2-oxopentanoic acid <=> L-Isoleucine. L-Isoleucine + 2-Oxoglutarate <=> (S)-3-Methyl-2-oxopentanoic acid + L-Glutamate (R02199, EC 2.6.1.42). Catalysed by branched-chain amino acid aminotransferase: ilvE.

Lysine biosynthesis, succinyl-DAP pathway, aspartate => lysine (module M00016, complete in this genome):
Step 1: L-Aspartate => 4-Phospho-L-aspartate. ATP + L-Aspartate <=> ADP + 4-Phospho-L-aspartate (R00480, EC 2.7.2.4). Catalysed by aspartate kinase: lysC (NMCC_1405).
Step 2: 4-Phospho-L-aspartate => L-Aspartate 4-semialdehyde. L-Aspartate 4-semialdehyde + Orthophosphate + NADP+ <=> 4-Phospho-L-aspartate + NADPH + H+ (R02291, EC 1.2.1.11). Catalysed by aspartate-semialdehyde dehydrogenase: asd (NMCC_0105).
Step 3: L-Aspartate 4-semialdehyde => (2S,4S)-4-Hydroxy-2,3,4,5-tetrahydrodipicolinate. L-Aspartate 4-semialdehyde + Pyruvate <=> (2S,4S)-4-Hydroxy-2,3,4,5-tetrahydrodipicolinate + H2O (R10147, EC 4.3.3.7). Catalysed by 4-hydroxy-tetrahydrodipicolinate synthase: dapA (NMCC_0872).
Step 4: (2S,4S)-4-Hydroxy-2,3,4,5-tetrahydrodipicolinate => 2,3,4,5-Tetrahydrodipicolinate. 2,3,4,5-Tetrahydrodipicolinate + NAD+ + H2O <=> (2S,4S)-4-Hydroxy-2,3,4,5-tetrahydrodipicolinate + NADH + H+ (R04198, EC 1.17.1.8). Catalysed by 4-hydroxy-tetrahydrodipicolinate reductase: dapB (NMCC_1945). Alternatively: 2,3,4,5-Tetrahydrodipicolinate + NADP+ + H2O <=> (2S,4S)-4-Hydroxy-2,3,4,5-tetrahydrodipicolinate + NADPH + H+ (R04199, EC 1.17.1.8). Catalysed by 4-hydroxy-tetrahydrodipicolinate reductase: dapB.
Step 5: 2,3,4,5-Tetrahydrodipicolinate => N-Succinyl-2-L-amino-6-oxoheptanedioate. Succinyl-CoA + 2,3,4,5-Tetrahydrodipicolinate + H2O <=> CoA + N-Succinyl-2-L-amino-6-oxoheptanedioate (R04365, EC 2.3.1.117). Catalysed by 2,3,4,5-tetrahydropyridine-2,6-dicarboxylate N-succinyltransferase: dapD (NMCC_1808).
Step 6: N-Succinyl-2-L-amino-6-oxoheptanedioate => N-Succinyl-LL-2,6-diaminoheptanedioate. N-Succinyl-LL-2,6-diaminoheptanedioate + 2-Oxoglutarate <=> N-Succinyl-2-L-amino-6-oxoheptanedioate + L-Glutamate (R04475, EC 2.6.1.17). Catalysed by acetylornithine/N-succinyldiaminopimelate aminotransferase: argD (NMCC_1283); N-succinyldiaminopimelate aminotransferase: NMCC_0855.
Step 7: N-Succinyl-LL-2,6-diaminoheptanedioate => LL-2,6-Diaminoheptanedioate. N-Succinyl-LL-2,6-diaminoheptanedioate + H2O <=> Succinate + LL-2,6-Diaminoheptanedioate (R02734, EC 3.5.1.18). Catalysed by succinyl-diaminopimelate desuccinylase: dapE (NMCC_1438).
Step 8: LL-2,6-Diaminoheptanedioate <=> meso-2,6-Diaminoheptanedioate (R02735, EC 5.1.1.7). Catalysed by diaminopimelate epimerase: dapF (NMCC_0725).
Step 9: meso-2,6-Diaminoheptanedioate => L-Lysine. meso-2,6-Diaminoheptanedioate <=> L-Lysine + CO2 (R00451, EC 4.1.1.20). Catalysed by diaminopimelate decarboxylase: lysA (NMCC_0237).

Histidine biosynthesis, PRPP => histidine (module M00026, complete in this genome):
Step 1: 5-Phospho-alpha-D-ribose 1-diphosphate => 1-(5-Phospho-D-ribosyl)-ATP. 1-(5-Phospho-D-ribosyl)-ATP + Diphosphate <=> ATP + 5-Phospho-alpha-D-ribose 1-diphosphate (R01071, EC 2.4.2.17). Catalysed by ATP phosphoribosyltransferase: hisG (NMCC_1483); ATP phosphoribosyltransferase regulatory subunit: hisS1 (NMCC_0778).
Step 2: 1-(5-Phospho-D-ribosyl)-ATP => Phosphoribosyl-AMP. 1-(5-Phospho-D-ribosyl)-ATP + H2O <=> Phosphoribosyl-AMP + Diphosphate (R04035, EC 3.6.1.31). Catalysed by phosphoribosyl-ATP pyrophosphohydrolase: hisE (NMCC_0549).
Step 3: Phosphoribosyl-AMP => 5-(5-Phospho-D-ribosylaminoformimino)-1-(5-phosphoribosyl)-imidazole-4-carboxamide. Phosphoribosyl-AMP + H2O <=> 5-(5-Phospho-D-ribosylaminoformimino)-1-(5-phosphoribosyl)-imidazole-4-carboxamide (R04037, EC 3.5.4.19). Catalysed by phosphoribosyl-AMP cyclohydrolase: hisI (NMCC_0575).
Step 4: 5-(5-Phospho-D-ribosylaminoformimino)-1-(5-phosphoribosyl)-imidazole-4-carboxamide <=> N-(5'-Phospho-D-1'-ribulosylformimino)-5-amino-1-(5''-phospho-D-ribosyl)-4-imidazolecarboxamide (R04640, EC 5.3.1.16). Catalysed by phosphoribosylformimino-5-aminoimidazole carboxamide ribotide isomerase: hisA (NMCC_0577).
Step 5: N-(5'-Phospho-D-1'-ribulosylformimino)-5-amino-1-(5''-phospho-D-ribosyl)-4-imidazolecarboxamide => D-erythro-1-(Imidazol-4-yl)glycerol 3-phosphate. N-(5'-Phospho-D-1'-ribulosylformimino)-5-amino-1-(5''-phospho-D-ribosyl)-4-imidazolecarboxamide + L-Glutamine <=> D-erythro-1-(Imidazol-4-yl)glycerol 3-phosphate + 1-(5'-Phosphoribosyl)-5-amino-4-imidazolecarboxamide + L-Glutamate (R04558, EC 4.3.2.10). Catalysed by imidazole glycerol-phosphate synthase subunit HisF: hisF (NMCC_0576); imidazole glycerol-phosphate synthase subunit HisH: hisH (NMCC_0578).
Step 6: D-erythro-1-(Imidazol-4-yl)glycerol 3-phosphate => 3-(Imidazol-4-yl)-2-oxopropyl phosphate. D-erythro-1-(Imidazol-4-yl)glycerol 3-phosphate <=> 3-(Imidazol-4-yl)-2-oxopropyl phosphate + H2O (R03457, EC 4.2.1.19). Catalysed by imidazoleglycerol-phosphate dehydratase: hisB (NMCC_1487).
Step 7: 3-(Imidazol-4-yl)-2-oxopropyl phosphate => L-Histidinol phosphate. L-Histidinol phosphate + 2-Oxoglutarate <=> 3-(Imidazol-4-yl)-2-oxopropyl phosphate + L-Glutamate (R03243, EC 2.6.1.9). Catalysed by histidinol-phosphate aminotransferase: hisC (NMCC_1486).
Step 8: L-Histidinol phosphate => L-Histidinol. L-Histidinol phosphate + H2O <=> L-Histidinol + Orthophosphate (R03013, EC 3.1.3.15). Catalysed by histidinol-phosphatase: NMCC_0994.
Step 9: L-Histidinol => L-Histidinal. L-Histidinol + NAD+ <=> L-Histidinal + NADH + H+ (R03012, EC 1.1.1.23). Catalysed by histidinol dehydrogenase: hisD (NMCC_1485).
Step 10: L-Histidinal => L-Histidine. L-Histidinal + H2O + NAD+ <=> L-Histidine + NADH + H+ (R01163, EC 1.1.1.23). Catalysed by histidinol dehydrogenase: hisD.

Shikimate pathway, phosphoenolpyruvate + erythrose-4P => chorismate (module M00022, complete in this genome):
Step 1: Phosphoenolpyruvate + D-Erythrose 4-phosphate => 2-Dehydro-3-deoxy-D-arabino-heptonate 7-phosphate. Phosphoenolpyruvate + D-Erythrose 4-phosphate + H2O <=> 2-Dehydro-3-deoxy-D-arabino-heptonate 7-phosphate + Orthophosphate (R01826, EC 2.5.1.54). Catalysed by 3-deoxy-7-phosphoheptulonate synthase: aroG (NMCC_1837).
Step 2: 2-Dehydro-3-deoxy-D-arabino-heptonate 7-phosphate => 3-Dehydroquinate. 2-Dehydro-3-deoxy-D-arabino-heptonate 7-phosphate <=> 3-Dehydroquinate + Orthophosphate (R03083, EC 4.2.3.4). Catalysed by 3-dehydroquinate synthase: aroB (NMCC_0414).
Step 3: 3-Dehydroquinate => 3-Dehydroshikimate. 3-Dehydroquinate <=> 3-Dehydroshikimate + H2O (R03084, EC 4.2.1.10). Catalysed by 3-dehydroquinate dehydratase I: aroD (NMCC_1357).
Step 4: 3-Dehydroshikimate => Shikimate. Shikimate + NADP+ <=> 3-Dehydroshikimate + NADPH + H+ (R02413, EC 1.1.1.25). Catalysed by shikimate dehydrogenase: aroE (NMCC_1783).
Step 5: Shikimate => Shikimate 3-phosphate. ATP + Shikimate <=> ADP + Shikimate 3-phosphate (R02412, EC 2.7.1.71). Catalysed by shikimate kinase: aroK (NMCC_0415).
Step 6: Shikimate 3-phosphate => 5-O-(1-Carboxyvinyl)-3-phosphoshikimate. Phosphoenolpyruvate + Shikimate 3-phosphate <=> Orthophosphate + 5-O-(1-Carboxyvinyl)-3-phosphoshikimate (R03460, EC 2.5.1.19). Catalysed by 3-phosphoshikimate 1-carboxyvinyltransferase: aroA (NMCC_1342).
Step 7: 5-O-(1-Carboxyvinyl)-3-phosphoshikimate => Chorismate. 5-O-(1-Carboxyvinyl)-3-phosphoshikimate <=> Chorismate + Orthophosphate (R01714, EC 4.2.3.5). Catalysed by chorismate synthase: aroC (NMCC_1593).

Tryptophan biosynthesis, chorismate => tryptophan (module M00023, complete in this genome):
Step 1: Chorismate => Anthranilate. Chorismate + Ammonia <=> Anthranilate + Pyruvate + H2O (R00985, EC 4.1.3.27). Catalysed by anthranilate synthase component I: trpE (NMCC_0965); anthranilate synthase component II: trpG (NMCC_0909). Alternatively: Chorismate + L-Glutamine <=> Anthranilate + Pyruvate + L-Glutamate (R00986, EC 4.1.3.27). Catalysed by anthranilate synthase component I: trpE; anthranilate synthase component II: trpG.
Step 2: Anthranilate => N-(5-Phospho-D-ribosyl)anthranilate. N-(5-Phospho-D-ribosyl)anthranilate + Diphosphate <=> Anthranilate + 5-Phospho-alpha-D-ribose 1-diphosphate (R01073, EC 2.4.2.18). Catalysed by anthranilate phosphoribosyltransferase: trpD (NMCC_0910).
Step 3: N-(5-Phospho-D-ribosyl)anthranilate <=> 1-(2-Carboxyphenylamino)-1-deoxy-D-ribulose 5-phosphate (R03509, EC 5.3.1.24). Catalysed by phosphoribosylanthranilate isomerase: trpF (NMCC_0646).
Step 4: 1-(2-Carboxyphenylamino)-1-deoxy-D-ribulose 5-phosphate => Indoleglycerol phosphate. 1-(2-Carboxyphenylamino)-1-deoxy-D-ribulose 5-phosphate <=> Indoleglycerol phosphate + CO2 + H2O (R03508, EC 4.1.1.48). Catalysed by indole-3-glycerol phosphate synthase: trpC (NMCC_1870).
Step 5: Indoleglycerol phosphate => L-Tryptophan. L-Serine + Indoleglycerol phosphate <=> L-Tryptophan + D-Glyceraldehyde 3-phosphate + H2O (R02722, EC 4.2.1.20). Catalysed by tryptophan synthase alpha chain: trpA (NMCC_0634); tryptophan synthase beta chain: trpB (NMCC_0658).

Glycolysis, core module involving three-carbon compounds (module M00002, complete in this genome):
Step 1: Glycerone phosphate <=> D-Glyceraldehyde 3-phosphate. D-Glyceraldehyde 3-phosphate <=> Glycerone phosphate (R01015, EC 5.3.1.1). Catalysed by triosephosphate isomerase (TIM): tpi (NMCC_0334).
Step 2: D-Glyceraldehyde 3-phosphate <=> 3-Phospho-D-glyceroyl phosphate. D-Glyceraldehyde 3-phosphate + Orthophosphate + NAD+ <=> 3-Phospho-D-glyceroyl phosphate + NADH + H+ (R01061, EC 1.2.1.12). Catalysed by glyceraldehyde 3-phosphate dehydrogenase (phosphorylating): gapA1 (NMCC_1941), gapA2 (NMCC_2119).
Step 3: 3-Phospho-D-glyceroyl phosphate <=> 3-Phospho-D-glycerate. ATP + 3-Phospho-D-glycerate <=> ADP + 3-Phospho-D-glyceroyl phosphate (R01512, EC 2.7.2.3). Catalysed by phosphoglycerate kinase: pgk (NMCC_0010).
Step 4: 3-Phospho-D-glycerate <=> 2-Phospho-D-glycerate. 2-Phospho-D-glycerate <=> 3-Phospho-D-glycerate (R01518, EC 5.4.2.11). Catalysed by 2,3-bisphosphoglycerate-dependent phosphoglycerate mutase: gpm (NMCC_1509).
Step 5: 2-Phospho-D-glycerate <=> Phosphoenolpyruvate. 2-Phospho-D-glycerate <=> Phosphoenolpyruvate + H2O (R00658, EC 4.2.1.11). Catalysed by enolase 1/2/3: eno (NMCC_1198).
Step 6: Phosphoenolpyruvate => Pyruvate. ATP + Pyruvate <=> ADP + Phosphoenolpyruvate (R00200, EC 2.7.1.40). Catalysed by pyruvate kinase: pykA (NMCC_0098).

Threonine biosynthesis, aspartate => homoserine => threonine (module M00018, complete in this genome):
Step 1: L-Aspartate => 4-Phospho-L-aspartate. Reaction R00480 (lysC), as in step 1 of module M00016.
Step 2: 4-Phospho-L-aspartate => L-Aspartate 4-semialdehyde. Reaction R02291 (asd), as in step 2 of module M00016.
Step 3: L-Aspartate 4-semialdehyde => L-Homoserine. L-Homoserine + NAD+ <=> L-Aspartate 4-semialdehyde + NADH + H+ (R01773, EC 1.1.1.3). Catalysed by homoserine dehydrogenase: hom (NMCC_1109). Alternatively: L-Homoserine + NADP+ <=> L-Aspartate 4-semialdehyde + NADPH + H+ (R01775, EC 1.1.1.3). Catalysed by homoserine dehydrogenase: hom.
Step 4: L-Homoserine => O-Phospho-L-homoserine. ATP + L-Homoserine <=> ADP + O-Phospho-L-homoserine (R01771, EC 2.7.1.39). Catalysed by homoserine kinase type II: thrB (NMCC_0170).
Step 5: O-Phospho-L-homoserine => L-Threonine. O-Phospho-L-homoserine + H2O <=> L-Threonine + Orthophosphate (R01466, EC 4.2.3.1). Catalysed by threonine synthase: thrC (NMCC_1149).

Ornithine biosynthesis, glutamate => ornithine (module M00028, complete in this genome):
Step 1: L-Glutamate => N-Acetyl-L-glutamate. Acetyl-CoA + L-Glutamate <=> CoA + N-Acetyl-L-glutamate (R00259, EC 2.3.1.1). Catalysed by glutamate N-acetyltransferase / amino-acid N-acetyltransferase: argJ (NMCC_0199); amino-acid N-acetyltransferase: argA (NMCC_0345).
Step 2: N-Acetyl-L-glutamate => N-Acetyl-L-glutamate 5-phosphate. ATP + N-Acetyl-L-glutamate <=> ADP + N-Acetyl-L-glutamate 5-phosphate (R02649, EC 2.7.2.8). Catalysed by acetylglutamate kinase: argB (NMCC_0992).
Step 3: N-Acetyl-L-glutamate 5-phosphate => N-Acetyl-L-glutamate 5-semialdehyde. N-Acetyl-L-glutamate 5-semialdehyde + Orthophosphate + NADP+ <=> N-Acetyl-L-glutamate 5-phosphate + NADPH + H+ (R03443, EC 1.2.1.38). Catalysed by N-acetyl-gamma-glutamyl-phosphate reductase: argC (NMCC_0439).
Step 4: N-Acetyl-L-glutamate 5-semialdehyde => N-Acetylornithine. N-Acetylornithine + 2-Oxoglutarate <=> N-Acetyl-L-glutamate 5-semialdehyde + L-Glutamate (R02283, EC 2.6.1.11). Catalysed by acetylornithine/N-succinyldiaminopimelate aminotransferase: argD.
Step 5: N-Acetylornithine => L-Ornithine. N-Acetylornithine + L-Glutamate <=> L-Ornithine + N-Acetyl-L-glutamate (R02282, EC 2.3.1.35). Catalysed by glutamate N-acetyltransferase / amino-acid N-acetyltransferase: argJ.

Pentose phosphate pathway, non-oxidative phase, fructose-6P => ribose-5P (module M00007, complete in this genome):
Step 1: D-Fructose 6-phosphate + D-Glyceraldehyde 3-phosphate <=> D-Erythrose 4-phosphate + D-Xylulose 5-phosphate (R01067, EC 2.2.1.1). Catalysed by transketolase: tkt (NMCC_1370).
Step 2: D-Erythrose 4-phosphate + D-Fructose 6-phosphate <=> Sedoheptulose 7-phosphate + D-Glyceraldehyde 3-phosphate. Sedoheptulose 7-phosphate + D-Glyceraldehyde 3-phosphate <=> D-Erythrose 4-phosphate + D-Fructose 6-phosphate (R08575, EC 2.2.1.2). Catalysed by transaldolase: tal (NMCC_1791).
Step 3: Sedoheptulose 7-phosphate + D-Glyceraldehyde 3-phosphate <=> D-Ribose 5-phosphate + D-Xylulose 5-phosphate (R01641, EC 2.2.1.1). Catalysed by transketolase: tkt.
Step 4: D-Xylulose 5-phosphate <=> D-Ribulose 5-phosphate. D-Ribulose 5-phosphate <=> D-Xylulose 5-phosphate (R01529, EC 5.1.3.1). Catalysed by ribulose-phosphate 3-epimerase: rpe (NMCC_1125).
Step 5: D-Ribulose 5-phosphate <=> D-Ribose 5-phosphate. D-Ribose 5-phosphate <=> D-Ribulose 5-phosphate (R01056, EC 5.3.1.6). Catalysed by ribose 5-phosphate isomerase A: rpiA (NMCC_1416).

Phenylalanine biosynthesis, chorismate => phenylpyruvate => phenylalanine (module M00024, complete in this genome):
Step 1: Chorismate <=> Prephenate (R01715, EC 5.4.99.5). Catalysed by chorismate mutase / prephenate dehydratase: pheA (NMCC_1697).
Step 2: Prephenate => Phenylpyruvate. Prephenate <=> Phenylpyruvate + H2O + CO2 (R01373, EC 4.2.1.51). Catalysed by chorismate mutase / prephenate dehydratase: pheA.
Step 3: Phenylpyruvate => L-Phenylalanine. L-Phenylalanine + 2-Oxoglutarate <=> Phenylpyruvate + L-Glutamate (R00694, EC 2.6.1.1, 2.6.1.57, 2.6.1.9). Catalysed by aspartate aminotransferase: aspC (NMCC_0481); histidinol-phosphate aminotransferase: hisC; aromatic-amino-acid transaminase: tyrB (NMCC_1591).

Tyrosine biosynthesis, chorismate => HPP => tyrosine (module M00025, complete in this genome):
Step 1: Chorismate => Prephenate. Reaction R01715 (pheA), as in step 1 of module M00024.
Step 2: Prephenate => 3-(4-Hydroxyphenyl)pyruvate. Prephenate + NAD+ <=> 3-(4-Hydroxyphenyl)pyruvate + CO2 + NADH + H+ (R01728, EC 1.3.1.12). Catalysed by prephenate dehydrogenase: NMCC_1706.
Step 3: 3-(4-Hydroxyphenyl)pyruvate => L-Tyrosine. L-Tyrosine + 2-Oxoglutarate <=> 3-(4-Hydroxyphenyl)pyruvate + L-Glutamate (R00734, EC 2.6.1.1, 2.6.1.57, 2.6.1.9). Catalysed by aspartate aminotransferase: aspC; histidinol-phosphate aminotransferase: hisC; aromatic-amino-acid transaminase: tyrB.

Citrate cycle, first carbon oxidation, oxaloacetate => 2-oxoglutarate (module M00010, complete in this genome):
Step 1: Oxaloacetate + Acetyl-CoA => Citrate. Citrate + CoA <=> Acetyl-CoA + H2O + Oxaloacetate (R00351, EC 2.3.3.1, 2.3.3.5). Catalysed by citrate synthase: gltA (NMCC_0897); 2-methylcitrate synthase: prpC (NMCC_1714).
Step 2: Citrate => Isocitrate. Citrate <=> cis-Aconitate + H2O (R01325, EC 4.2.1.3). Catalysed by aconitate hydratase 2 / 2-methylisocitrate dehydratase: acnB (NMCC_1475). Then: Isocitrate <=> cis-Aconitate + H2O (R01900, EC 4.2.1.3). Catalysed by aconitate hydratase 2 / 2-methylisocitrate dehydratase: acnB. Alternatively: Citrate <=> Isocitrate (R01324, EC 4.2.1.3). Catalysed by aconitate hydratase 2 / 2-methylisocitrate dehydratase: acnB.
Step 3: Isocitrate => 2-Oxoglutarate. Isocitrate + NADP+ <=> Oxalosuccinate + NADPH + H+ (R01899, EC 1.1.1.42). Catalysed by isocitrate dehydrogenase: icd (NMCC_0861). Then: Oxalosuccinate <=> 2-Oxoglutarate + CO2 (R00268, EC 1.1.1.42). Catalysed by isocitrate dehydrogenase: icd. Alternatively: Isocitrate + NADP+ <=> 2-Oxoglutarate + CO2 + NADPH + H+ (R00267, EC 1.1.1.42). Catalysed by isocitrate dehydrogenase: icd.

Proline biosynthesis, glutamate => proline (module M00015, complete in this genome):
Step 1: L-Glutamate => L-Glutamyl 5-phosphate. ATP + L-Glutamate <=> ADP + L-Glutamyl 5-phosphate (R00239, EC 2.7.2.11). Catalysed by glutamate 5-kinase: proB (NMCC_0987).
Step 2: L-Glutamyl 5-phosphate => L-Glutamate 5-semialdehyde. L-Glutamate 5-semialdehyde + Orthophosphate + NADP+ <=> L-Glutamyl 5-phosphate + NADPH + H+ (R03313, EC 1.2.1.41). Catalysed by glutamate-5-semialdehyde dehydrogenase: proA (NMCC_0986).
Step 3: L-Glutamate 5-semialdehyde => (S)-1-Pyrroline-5-carboxylate. L-Glutamate 5-semialdehyde <=> (S)-1-Pyrroline-5-carboxylate + H2O (R03314). Non-enzymatic.
Step 4: (S)-1-Pyrroline-5-carboxylate => L-Proline. L-Proline + NADP+ <=> (S)-1-Pyrroline-5-carboxylate + NADPH + H+ (R01251, EC 1.5.1.2). Catalysed by pyrroline-5-carboxylate reductase: proC (NMCC_0055).

Arginine biosynthesis, ornithine => arginine (module M00844, complete in this genome):
Step 1: Carbamoyl phosphate + L-Ornithine => L-Citrulline. Carbamoyl phosphate + L-Ornithine <=> Orthophosphate + L-Citrulline (R01398, EC 2.1.3.3). Catalysed by ornithine carbamoyltransferase: argF (NMCC_1476).
Step 2: L-Citrulline + L-Aspartate => N-(L-Arginino)succinate. ATP + L-Citrulline + L-Aspartate <=> AMP + Diphosphate + N-(L-Arginino)succinate (R01954, EC 6.3.4.5). Catalysed by argininosuccinate synthase: argG (NMCC_2087).
Step 3: N-(L-Arginino)succinate => L-Arginine + Fumarate. N-(L-Arginino)succinate <=> Fumarate + L-Arginine (R01086, EC 4.3.2.1). Catalysed by argininosuccinate lyase: argH (NMCC_0585).

Cysteine biosynthesis, serine => cysteine (module M00021, complete in this genome):
Step 1: L-Serine => O-Acetyl-L-serine. L-Serine + Acetyl-CoA <=> O-Acetyl-L-serine + CoA (R00586, EC 2.3.1.30). Catalysed by serine O-acetyltransferase: cysE (NMCC_0506).
Step 2: O-Acetyl-L-serine + Hydrogen sulfide => L-Cysteine. O-Acetyl-L-serine + Hydrogen sulfide <=> L-Cysteine + Acetate (R00897, EC 2.5.1.47). Catalysed by cysteine synthase: cysK (NMCC_0727).

Methionine biosynthesis, aspartate => homoserine => methionine (module M00017, partly present):
Step 1: L-Aspartate => 4-Phospho-L-aspartate. Reaction R00480 (lysC), as in step 1 of module M00016.
Step 2: 4-Phospho-L-aspartate => L-Aspartate 4-semialdehyde. Reaction R02291 (asd), as in step 2 of module M00016.
Step 3: L-Aspartate 4-semialdehyde => L-Homoserine. Reaction R01773 (hom), as in step 3 of module M00018. Alternatively: Reaction R01775 (hom), as in step 3 of module M00018.
Step 4: L-Homoserine => O-Succinyl-L-homoserine. Succinyl-CoA + L-Homoserine <=> CoA + O-Succinyl-L-homoserine (R01777, EC 2.3.1.46). Catalysed by homoserine O-acetyltransferase/O-succinyltransferase: metX (NMCC_0883).
Step 5: O-Succinyl-L-homoserine => L-Cystathionine. O-Succinyl-L-homoserine + L-Cysteine <=> L-Cystathionine + Succinate (R03260, EC 2.5.1.48). Catalysed by cystathionine gamma-synthase: NMCC_0767.
Step 6: From the product of step 3: L-Homoserine => O-Phospho-L-homoserine. Reaction R01771 (thrB), as in step 4 of module M00018.
Step 7: O-Phospho-L-homoserine => L-Cystathionine. Reaction R13363. No gene is listed for this step.
Step 8: L-Cystathionine => L-Homocysteine. Reaction R01286. No gene is listed for this step.
Step 9: L-Homocysteine => L-Methionine. 5-Methyltetrahydropteroyltri-L-glutamate + L-Homocysteine <=> Tetrahydropteroyltri-L-glutamate + L-Methionine (R04405, EC 2.1.1.14). Catalysed by 5-methyltetrahydropteroyltriglutamate--homocysteine methyltransferase: metE (NMCC_0887).

Isoleucine biosynthesis, pyruvate => 2-oxobutanoate (module M00535, partly present):
Step 1: Pyruvate => (R)-2-Methylmalate. Reaction R07399. No gene is listed for this step.
Step 2: (R)-2-Methylmalate => 2-Methylmaleate. (R)-2-Methylmalate <=> 2-Methylmaleate + H2O (R03896, EC 4.2.1.35). Catalysed by 3-isopropylmalate/(R)-2-methylmalate dehydratase large subunit: leuC (NMCC_1159); 3-isopropylmalate/(R)-2-methylmalate dehydratase small subunit: leuD (NMCC_1161).
Step 3: 2-Methylmaleate => D-erythro-3-Methylmalate. 2-Methylmaleate + H2O <=> D-erythro-3-Methylmalate (R03898, EC 4.2.1.35). Catalysed by 3-isopropylmalate/(R)-2-methylmalate dehydratase large subunit: leuC; 3-isopropylmalate/(R)-2-methylmalate dehydratase small subunit: leuD.
Step 4: D-erythro-3-Methylmalate => 2-Oxobutanoate. 2-Oxobutanoate + CO2 + NADH + H+ <=> D-erythro-3-Methylmalate + NAD+ (R00994, EC 1.1.1.85). Catalysed by 3-isopropylmalate dehydrogenase: leuB (NMCC_1164).

Cysteine biosynthesis, methionine => cysteine (module M00609, partly present):
Step 1: L-Methionine => S-Adenosyl-L-methionine. Orthophosphate + Diphosphate + S-Adenosyl-L-methionine <=> ATP + L-Methionine + H2O (R00177, EC 2.5.1.6). Catalysed by S-adenosylmethionine synthetase: metK (NMCC_0428).
Step 2: S-Adenosyl-L-methionine => S-Adenosyl-L-homocysteine. Reaction R10404. No gene is listed for this step.
Step 3: S-Adenosyl-L-homocysteine => S-Ribosyl-L-homocysteine. S-Adenosyl-L-homocysteine + H2O <=> S-Ribosyl-L-homocysteine + Adenine (R00194, EC 3.2.2.9). Catalysed by adenosylhomocysteine nucleosidase: pfs (NMCC_0731).
Step 4: S-Ribosyl-L-homocysteine => L-Homocysteine. S-Ribosyl-L-homocysteine <=> (S)-4,5-Dihydroxypentane-2,3-dione + L-Homocysteine (R01291, EC 4.4.1.21). Catalysed by S-ribosylhomocysteine lyase: NMCC_0232.
Step 5: L-Homocysteine => L-Cystathionine. Reaction R10305. No gene is listed for this step.
Step 6: L-Cystathionine => L-Cysteine. Reaction R01001. No gene is listed for this step.

Serine biosynthesis, glycerate-3P => serine (module M00020, partly present):
Step 1: 3-Phospho-D-glycerate <=> 3-Phosphonooxypyruvate. Reaction R01513. No gene is listed for this step.
Step 2: 3-Phosphonooxypyruvate <=> O-Phospho-L-serine. O-Phospho-L-serine + 2-Oxoglutarate <=> 3-Phosphonooxypyruvate + L-Glutamate (R04173, EC 2.6.1.52). Catalysed by phosphoserine aminotransferase: serC (NMCC_1540).
Step 3: O-Phospho-L-serine => L-Serine. O-Phospho-L-serine + H2O <=> L-Serine + Orthophosphate (R00582, EC 3.1.3.3). Catalysed by phosphoserine phosphatase: serB (NMCC_0924).

Further reactions:
- L-Threonine => 2-Oxobutanoate. L-Threonine <=> 2-Oxobutanoate + Ammonia (R00996, EC 4.3.1.19). Catalysed by threonine dehydratase: ilvA (NMCC_0840).
- D-Fructose 1,6-bisphosphate <=> D-Glyceraldehyde 3-phosphate. D-Fructose 1,6-bisphosphate <=> Glycerone phosphate + D-Glyceraldehyde 3-phosphate (R01068, EC 4.1.2.13). Catalysed by fructose-bisphosphate aldolase, class II: fba (NMCC_0352).
- Prephenate => L-Arogenate. Oxaloacetate + L-Arogenate <=> L-Aspartate + Prephenate (R01731, EC 2.6.1.57). Catalysed by aromatic-amino-acid transaminase: tyrB.
- L-Arogenate => L-Phenylalanine. L-Arogenate <=> L-Phenylalanine + H2O + CO2 (R00691, EC 4.2.1.51). Catalysed by chorismate mutase / prephenate dehydratase: pheA.
- D-Ribose 5-phosphate => 5-Phospho-alpha-D-ribose 1-diphosphate. ATP + D-Ribose 5-phosphate <=> AMP + 5-Phospho-alpha-D-ribose 1-diphosphate (R01049, EC 2.7.6.1). Catalysed by ribose-phosphate pyrophosphokinase: prsA (NMCC_0837).
- 3-Methyl-2-oxobutanoic acid => alpha-Isopropylmalate. alpha-Isopropylmalate + CoA <=> Acetyl-CoA + 3-Methyl-2-oxobutanoic acid + H2O (R01213, EC 2.3.3.13). Catalysed by 2-isopropylmalate synthase: leuA (NMCC_0988).
- alpha-Isopropylmalate => (2R,3S)-3-Isopropylmalate. (2R,3S)-3-Isopropylmalate <=> alpha-Isopropylmalate (R10170, EC 4.2.1.33). Catalysed by 3-isopropylmalate/(R)-2-methylmalate dehydratase large subunit: leuC; 3-isopropylmalate/(R)-2-methylmalate dehydratase small subunit: leuD.
- (2R,3S)-3-Isopropylmalate => 4-Methyl-2-oxopentanoate. (2R,3S)-3-Isopropylmalate + NAD+ <=> 4-Methyl-2-oxopentanoate + CO2 + NADH + H+ (R10052, EC 1.1.1.85). Catalysed by 3-isopropylmalate dehydrogenase: leuB.
- L-Aspartate <=> Oxaloacetate. L-Aspartate + 2-Oxoglutarate <=> Oxaloacetate + L-Glutamate (R00355, EC 2.6.1.1). Catalysed by aspartate aminotransferase: aspC.
- L-Glutamate => L-Glutamine. ATP + L-Glutamate + Ammonia <=> ADP + Orthophosphate + L-Glutamine (R00253, EC 6.3.1.2). Catalysed by glutamine synthetase: glnA (NMCC_1782).
- Glycine <=> L-Serine. 5,10-Methylenetetrahydrofolate + Glycine + H2O <=> Tetrahydrofolate + L-Serine (R00945, EC 2.1.2.1). Catalysed by glycine hydroxymethyltransferase: glyA (NMCC_0971).
- L-Serine => Pyruvate. L-Serine <=> Pyruvate + Ammonia (R00220, EC 4.3.1.17, 4.3.1.19). Catalysed by L-serine dehydratase: sdaA (NMCC_1934); threonine dehydratase: ilvA.
- 2-Oxoglutarate <=> L-Glutamate. L-Alanine + 2-Oxoglutarate <=> Pyruvate + L-Glutamate (R00258, EC 2.6.1.2). Catalysed by alanine-synthesizing transaminase: NMCC_1385.
- (S)-1-Pyrroline-5-carboxylate => L-Proline. L-Proline + NAD+ <=> (S)-1-Pyrroline-5-carboxylate + NADH + H+ (R01248, EC 1.5.1.2). Catalysed by pyrroline-5-carboxylate reductase: proC.
- O-Phospho-L-serine => L-Cysteine. O-Phospho-L-serine + Hydrogen sulfide <=> L-Cysteine + Orthophosphate (R07274, EC 2.5.1.47). Catalysed by cysteine synthase: cysK.
- L-Histidinol => L-Histidine. L-Histidinol + 2 NAD+ + H2O <=> L-Histidine + 2 NADH + 2 H+ (R01158, EC 1.1.1.23). Catalysed by histidinol dehydrogenase: hisD.
- L-Leucine <=> 4-Methyl-2-oxopentanoate. L-Leucine + 2-Oxoglutarate <=> 4-Methyl-2-oxopentanoate + L-Glutamate (R01090, EC 2.6.1.42). Catalysed by branched-chain amino acid aminotransferase: ilvE.

Modules complete in this genome:
- Valine/isoleucine biosynthesis, pyruvate => valine / 2-oxobutanoate => isoleucine (M00019)
- Cysteine biosynthesis, serine => cysteine (M00021)
- Shikimate pathway, phosphoenolpyruvate + erythrose-4P => chorismate (M00022)
- Tryptophan biosynthesis, chorismate => tryptophan (M00023)
- Phenylalanine biosynthesis, chorismate => phenylpyruvate => phenylalanine (M00024)
- Tyrosine biosynthesis, chorismate => HPP => tyrosine (M00025)
- Histidine biosynthesis, PRPP => histidine (M00026)
- Ornithine biosynthesis, glutamate => ornithine (M00028)
- Citrate cycle, first carbon oxidation, oxaloacetate => 2-oxoglutarate (M00010)
- Glycolysis, core module involving three-carbon compounds (M00002)
- PRPP biosynthesis, ribose-5P => PRPP (M00005)
- Pentose phosphate pathway, non-oxidative phase, fructose-6P => ribose-5P (M00007)
- Proline biosynthesis, glutamate => proline (M00015)
- Lysine biosynthesis, succinyl-DAP pathway, aspartate => lysine (M00016)
- Threonine biosynthesis, aspartate => homoserine => threonine (M00018)
- Isoleucine biosynthesis, threonine => 2-oxobutanoate => isoleucine (M00570)
- Leucine biosynthesis, 2-oxoisovalerate => 2-oxoisocaproate (M00432)
- Arginine biosynthesis, ornithine => arginine (M00844)
